arsenic detoxification (yeast) in Ectocarpus
Subsystem of fwgem Ectocarpus sp6 SP, a genome-scale metabolic model of Ectocarpus. It holds 3 reactions and 2 genes.

- arsenate + glutathione + a reduced glutaredoxin + 2 H+ -> arsenous acid + a [glutaredoxin]-glutathione disulfide + H2O in the cytosol. arsenate reductase (glutaredoxin), encoded by (Ecto_sp6_S_contig36_10607_1) or (Ecto_sp6_S_contig13_2874_1).
- arsenous acid + 3 glutathione -> arsenic triglutathione + 3 H2O in the cytosol. RXN-21019, no gene assigned.
- arsenous acid <-> arsenite + H+ in the cytosol. RXN-22315, no gene assigned.